One subsystem of AGORA2 Bacillus atrophaeus ATCC 49822 2, a genome-scale metabolic model of Bacillus atrophaeus ATCC 49822 2, version 2.01: 28 reactions and 40 genes.

1. Deoxyribokinase, EC 2.7.1.15
   ATP + 2-deoxy-D-ribose -> 2-deoxy-D-ribose 5-phosphate(2-) + ADP + H+  (cytosol)
   Genes: BATR8222_RS10940 or WP_003326663.1

2. 2-Deoxy-D-ribose-5-phosphate acetaldehyde-lyase, EC 4.1.2.4
   2-deoxy-D-ribose 5-phosphate(2-) <-> Acetaldehyde + Glyceraldehyde 3-phosphate  (cytosol)
   Genes: BATR8222_RS14060 or WP_003328079.1

3. 2-dehydro-3-deoxy-D-gluconate-6-phosphate, EC 4.1.2.14
   2-Dehydro-3-deoxy-D-gluconate 6-phosphate <-> Glyceraldehyde 3-phosphate + Pyruvate  (cytosol)
   Genes: 743711.3.1278_1.peg

4. Transaldolase, EC 2.2.1.2
   Glyceraldehyde 3-phosphate + Sedoheptulose 7-phosphate <-> D-Erythrose 4-phosphate + D-Fructose 6-phosphate  (cytosol)
   Genes: 743711.3.2210_41.peg

5. Sedoheptulose 1,7-bisphosphate D-glyceraldehyde-3-phosphate-lyase, EC 4.1.2.13
   Sedoheptulose 1,7-bisphosphate <-> Dihydroxyacetone phosphate + D-Erythrose 4-phosphate  (cytosol)
   Genes: BATR8222_RS10310 or BATR8222_RS14150

6. Transketolase, EC 2.2.1.1
   D-Erythrose 4-phosphate + D-xylulose 5-phosphate(2-) <-> D-Fructose 6-phosphate + Glyceraldehyde 3-phosphate  (cytosol)
   Genes: 743711.3.47_42.peg

7. D-xylulose-5-phosphate:thiamin diphosphate glycolaldehydetransferase
   H+ + Thiamine diphosphate + D-xylulose 5-phosphate(2-) <-> alpha,beta-Dihydroxyethyl-ThDP + Glyceraldehyde 3-phosphate  (cytosol)
   Genes: dxs [WP_003325478.1]

8. Transketolase, EC 2.2.1.1
   alpha-D-Ribose 5-phosphate + D-xylulose 5-phosphate(2-) <-> Glyceraldehyde 3-phosphate + Sedoheptulose 7-phosphate  (cytosol)
   Genes: 743711.3.47_42.peg

9. ATPSedoheptulose 7-phosphate 1-phosphotransferase, EC 2.7.1.11
   ATP + Sedoheptulose 7-phosphate -> ADP + H+ + Sedoheptulose 1,7-bisphosphate  (cytosol)
   Genes: BATR8222_RS18310 or (BATR8222_RS05305 or BATR8222_RS17060 or BATR8222_RS17065 or WP_003328098.1)

10. 2-Deoxy-D-Ribose 1-Phosphate 1, 5-Phosphomutase Ec:5.4.2.7
   2-Deoxy-D-ribose 1-phosphate <-> 2-deoxy-D-ribose 5-phosphate(2-)  (cytosol)
   Genes: (WP_003325569.1 or BATR8222_RS04985) or (BATR8222_RS06390 or WP_003325749.1)

11. beta-D-Glucose-6-phosphateNADP+ 1-oxoreductase, EC 1.1.1.49
   beta-D-glucose 6-phosphate + NADP+ <-> 6-phospho-D-glucono-1,5-lactone + H+ + NADPH  (cytosol)
   Genes: 743711.3.1028_46.peg

12. 6-Phosphogluconolactonase, EC 3.1.1.31
   6-phospho-D-glucono-1,5-lactone + H2O -> 6-Phospho-D-gluconate + H+  (cytosol)
   Genes: 743711.3.613_32.peg

13. Phosphogluconate Dehydrogenase, EC 1.1.1.351, 1.1.1.44
   6-Phospho-D-gluconate + NADP+ -> CO2 + NADPH + D-ribulose 5-phosphate(2-)  (cytosol)
   Genes: 743711.3.1027_18.peg or 743711.3.3084_18.peg

14. Ribulose 5-Phosphate 3-Epimerase, EC 5.1.3.1
   D-ribulose 5-phosphate(2-) <-> D-xylulose 5-phosphate(2-)  (cytosol)
   Genes: WP_003328990.1 or BATR8222_RS01440 or BATR8222_RS10855

15. Ribose-5-Phosphate Isomerase, EC 5.3.1.6
   alpha-D-Ribose 5-phosphate <-> D-ribulose 5-phosphate(2-)  (cytosol)
   Genes: 743711.3.2230_40.peg

16. glucose 6-phosphate dehydrogenase
   D-Glucose 6-phosphate + NADP+ -> 6-phospho-D-glucono-1,5-lactone + H+ + NADPH  (cytosol)
   Genes: 743711.3.1028_46.peg

17. beta-D-Glucose:NAD+ 1-oxoreductase, EC 1.1.1.47
   beta D-glucose + NAD+ <-> Gluconolactone + H+ + NADH  (cytosol)
   Genes: 743711.3.1768_16.peg or 743711.3.3451_16.peg or 743711.3.487_16.peg

18. D-Glucono-1,5-lactone lactonohydrolase, EC 3.1.1.17
   Gluconolactone + H2O <-> D-gluconate + H+  (cytosol)
   Genes: BATR8222_RS11360

19. Gluconate dehydratase, EC 4.2.1.39
   D-gluconate -> 2-Dehydro-3-deoxy-D-gluconate + H2O  (cytosol)
   Genes: WP_003327966.1

20. gluconokinase, EC 2.7.1.12
   ATP + D-gluconate -> 6-Phospho-D-gluconate + ADP + H+  (cytosol)
   Genes: BATR8222_RS14310 or BATR8222_RS14310

21. beta-D-Glucose:NADP+ 1-oxoreductase, EC 1.1.1.47
   beta D-glucose + NADP+ <-> Gluconolactone + H+ + NADPH  (cytosol)
   Genes: 743711.3.1768_16.peg or 743711.3.3451_16.peg or 743711.3.487_16.peg

22. ATP:Sedoheptulose 1-Phosphotransferase, EC 2.7.1.3
   Sedoheptulose + ATP <-> Sedoheptulose 1-phosphate + ADP + H+  (cytosol)
   Genes: BATR8222_RS04845

23. Phosphopentomutase, EC 5.4.2.-, 5.4.2.2, 5.4.2.7
   alpha-D-Ribose 1-phosphate <-> alpha-D-Ribose 5-phosphate  (cytosol)
   Genes: (BATR8222_RS04985 or WP_003325569.1) or (WP_003325749.1 or BATR8222_RS06390)

24. Phosphoribosylpyrophosphate Synthetase, EC 2.7.6.1
   ATP + alpha-D-Ribose 5-phosphate <-> AMP + H+ + 5-Phospho-alpha-D-ribose 1-diphosphate  (cytosol)
   Genes: BATR8222_RS15095 or WP_003328581.1

25. Ribokinase, EC 2.7.1.15
   ATP + D-ribose -> ADP + H+ + alpha-D-Ribose 5-phosphate  (cytosol)
   Genes: WP_003326663.1 or BATR8222_RS10940

26. D-Ribulokinase, EC 2.7.1.47
   ATP + D-ribulose -> ADP + H+ + D-ribulose 5-phosphate(2-)  (cytosol)
   Genes: (BATR8222_RS17950 or WP_013390617.1) or (BATR8222_RS09780 or WP_013390689.1)

27. L-ribulokinase (L-ribulose), EC 2.7.1.16
   ATP + L-Ribulose -> ADP + H+ + L-Ribulose 5-phosphate  (cytosol)
   Genes: WP_013390617.1 or BATR8222_RS17950

28. Xylulokinase, EC 2.7.1.17
   ATP + D-xylulose -> ADP + H+ + D-xylulose 5-phosphate(2-)  (cytosol)

Genes: BATR8222_RS10940, WP_003326663.1, BATR8222_RS14060, WP_003328079.1, 743711.3.1278_1.peg, BATR8222_RS10310, BATR8222_RS14150, BATR8222_RS11360, 743711.3.1028_46.peg, WP_003327966.1, 743711.3.1027_18.peg, 743711.3.3084_18.peg, BATR8222_RS14310, 743711.3.1768_16.peg, 743711.3.3451_16.peg, 743711.3.487_16.peg, BATR8222_RS04845, BATR8222_RS18310, BATR8222_RS05305, BATR8222_RS17060, BATR8222_RS17065, WP_003328098.1, 743711.3.613_32.peg, BATR8222_RS04985, WP_003325569.1, WP_003325749.1, BATR8222_RS06390, BATR8222_RS15095, WP_003328581.1, BATR8222_RS17950, WP_013390617.1, BATR8222_RS09780, WP_013390689.1, WP_003328990.1, BATR8222_RS01440, BATR8222_RS10855, 743711.3.2230_40.peg, 743711.3.2210_41.peg, dxs, 743711.3.47_42.peg

Subsystem: Pentose phosphate pathway